1807756.0 (lanl/friendlyNets): Glycine, serine and threonine metabolism
Organism: Bacteroidales bacterium H8
19 reactions and 29 genes.
The model file names no subsystems; reactions are grouped by the subsystem or pathway that their identifiers have in BiGG, VMH, KEGG or MetaCyc, so a group may be only a fragment of its pathway.

- ATP + L-Aspartate <-> 4-Phospho-L-aspartate + ADP in the cytosol. ATP:L-aspartate 4-phosphotransferase (EC 2.7.2.4), encoded by MDA3822485.1 or MDA3821410.1.
- NADPH + H+ + 4-Phospho-L-aspartate -> NADP + Phosphate + L-Aspartate4-semialdehyde in the cytosol. L-Aspartate-4-semialdehyde:NADP+ oxidoreductase (phosphorylating) (EC 1.2.1.11), encoded by MDA3822846.1 or MDA3821473.1.
- phosphoserine + H2O -> Phosphate + L-Serine in the cytosol. O-phospho-L-serine phosphohydrolase (EC 3.1.3.3), encoded by MDA3823340.1.
- L-Serine -> NH3 + Pyruvate in the cytosol. L-serine ammonia-lyase (EC 4.2.1.13, 4.3.1.17, 4.3.1.19), encoded by MDA3823943.1 and MDA3823943.1.
- H2O + Glycine + 5-10-Methylenetetrahydrofolate <-> Tetrahydrofolate + L-Serine in the cytosol. 5,10-Methylenetetrahydrofolate:glycine hydroxymethyltransferase (EC 2.1.2.1), encoded by MDA3821436.1 or MDA3824309.1 or MDA3821913.1.
- L-Serine + Indoleglycerol phosphate -> H2O + L-Tryptophan + Glyceraldehyde3-phosphate in the cytosol. L-serine hydro-lyase [adding 1-C-(indol-3-yl)glycerol 3-phosphate; L-tryptophan and glyceraldehyde-3-phosphate-forming] (EC 4.2.1.20), encoded by MDA3823157.1 and MDA3823156.1.
- Tetrahydrofolate + S-Aminomethyldihydrolipoylprotein -> NH3 + 5-10-Methylenetetrahydrofolate + Dihydrolipolprotein in the cytosol. S-aminomethyldihydrolipoylprotein:(6S)-tetrahydrofolate aminomethyltransferase (ammonia-forming) (EC 2.1.2.10), encoded by MDA3822613.1.
- Dihydrolipolprotein + NAD <-> Lipoylprotein + NADH + H+ in the cytosol. dihydrolipoylprotein:NAD+ oxidoreductase (EC 1.8.1.4), encoded by MDA3822126.1.
- Glycine + H+ + Lipoylprotein -> S-Aminomethyldihydrolipoylprotein + CO2 in the cytosol. glycine:lipoylprotein oxidoreductase (decarboxylating and acceptor-aminomethylating) (EC 1.4.4.2), encoded by MDA3823714.1 or MDA3821599.1 or MDA3823447.1.
- O-Phospho-L-homoserine + H2O -> Phosphate + L-Threonine in the cytosol. O-phospho-L-homoserine phosphate-lyase (adding water;L-threonine-forming) (EC 4.2.3.1, 4.2.99.2), encoded by MDA3823918.1.
- NAD + L-Threonine <-> L-2-Amino-acetoacetate + NADH + H+ in the cytosol. L-Threonine:NAD+ oxidoreductase (EC 1.1.1.103), encoded by MDA3821747.1.
- L-Threonine <-> Glycine + Acetaldehyde in the cytosol. L-threonine acetaldehyde-lyase (glycine-forming) (EC 4.1.2.5), encoded by MDA3821038.1.
- L-Allothreonine <-> Glycine + Acetaldehyde in the cytosol. L-Allothreonine acetaldehyde-lyase (EC 4.1.2.48, 4.1.2.49, 4.1.2.5), encoded by MDA3821038.1.
- Acetyl-CoA + Glycine -> CoA + L-2-Amino-acetoacetate in the cytosol. Acetyl-CoA:glycine C-acetyltransferase (EC 2.3.1.29), encoded by MDA3821746.1.
- Glycine + H+ + Succinyl-CoA -> CoA + CO2 + 5-Aminolevulinate in the cytosol. Succinyl-CoA:glycine C-succinyl-transferase(decarboxylating) (EC 2.3.1.37), no gene assigned.
- NAD + 3-Phosphoglycerate <-> 3-Phosphonooxypyruvate + NADH + H+ in the cytosol. 3-Phospho-D-glycerate:NAD+ 2-oxidoreductase (EC 1.1.1.95), encoded by MDA3823592.1 or MDA3823120.1.
- 2-Oxoglutarate + phosphoserine <-> L-Glutamate + 3-Phosphonooxypyruvate in the cytosol. 3-Phosphoserine:2-oxoglutarate aminotransferase (EC 2.6.1.52), encoded by MDA3823593.1.
- Cystathionine + H2O -> NH3 + L-Cysteine + 2-Oxobutyrate in the cytosol. L-cystathionine cysteine-lyase (deaminating; 2-oxobutanoate-forming) (EC 4.4.1.1), encoded by MDA3823041.1.
- NAD + Choline <-> Betaine aldehyde + NADH + H+ in the cytosol. choline dehydrogenase (EC 1.1.1.1), encoded by MDA3821302.1 or MDA3823332.1 or MDA3821900.1 or MDA3824282.1 or MDA3822232.1.